Thiamine metabolism - Campylobacter coli 76339
KEGG pathway ccol00730
Organism: Campylobacter coli 76339 (Prokaryotes > Bacteria > Campylobacterota > Campylobacter)
Projected from a reference pathway through KEGG orthologs, so not all of it need apply to this organism.
Class: Metabolism > Metabolism of cofactors and vitamins

[Thiamine biosynthesis, prokaryotes, AIR (+ DXP/tyrosine) => TMP/TPP (module M00127, partly present)]
(1) Sulfur-carrier protein => Adenylyl-[sulfur-carrier protein]. Sulfur-carrier protein + ATP <=> Adenylyl-[sulfur-carrier protein] + Diphosphate (R07459, EC 2.7.7.73). Catalysed by sulfur carrier protein ThiS adenylyltransferase: BN865_10850.
(2) Adenylyl-[sulfur-carrier protein] => Thiocarboxy-[sulfur-carrier protein]. Reaction R07461. No gene is listed for this step.
(3) New starting compound: L-Tyrosine => Iminoglycine. L-Tyrosine + S-Adenosyl-L-methionine + Reduced acceptor <=> Iminoglycine + 4-Cresol + 5'-Deoxyadenosine + L-Methionine + Acceptor (R10246, EC 4.1.99.19). Catalysed by 2-iminoacetate synthase: BN865_10870.
(4) 1-Deoxy-D-xylulose 5-phosphate + Iminoglycine + Thiocarboxy-[sulfur-carrier protein] => 2-[(2R,5Z)-2-Carboxy-4-methylthiazol-5(2H)-ylidene]ethyl phosphate. 1-Deoxy-D-xylulose 5-phosphate + Iminoglycine + Thiocarboxy-[sulfur-carrier protein] <=> 2-[(2R,5Z)-2-Carboxy-4-methylthiazol-5(2H)-ylidene]ethyl phosphate + Sulfur-carrier protein + 2 H2O (R10247, EC 2.8.1.10). Catalysed by thiazole synthase: BN865_10860.
(5) 2-[(2R,5Z)-2-Carboxy-4-methylthiazol-5(2H)-ylidene]ethyl phosphate => 2-(2-Carboxy-4-methylthiazol-5-yl)ethyl phosphate. Reaction R09977. No gene is listed for this step.
(6) New starting compound: Aminoimidazole ribotide => 4-Amino-2-methyl-5-(phosphooxymethyl)pyrimidine. Aminoimidazole ribotide + S-Adenosyl-L-methionine <=> 4-Amino-2-methyl-5-(phosphooxymethyl)pyrimidine + 5'-Deoxyadenosine + L-Methionine + Formate + CO (R03472, EC 4.1.99.17). Catalysed by phosphomethylpyrimidine synthase: BN865_16240c.
(7) 4-Amino-2-methyl-5-(phosphooxymethyl)pyrimidine => 4-Amino-5-hydroxymethyl-2-methylpyrimidine diphosphate. ATP + 4-Amino-2-methyl-5-(phosphooxymethyl)pyrimidine <=> ADP + 4-Amino-5-hydroxymethyl-2-methylpyrimidine diphosphate (R04509, EC 2.7.4.7). Catalysed by hydroxymethylpyrimidine/phosphomethylpyrimidine kinase: BN865_10480.
(8) 4-Amino-5-hydroxymethyl-2-methylpyrimidine diphosphate + 2-(2-Carboxy-4-methylthiazol-5-yl)ethyl phosphate => Thiamin monophosphate. 4-Amino-5-hydroxymethyl-2-methylpyrimidine diphosphate + 2-(2-Carboxy-4-methylthiazol-5-yl)ethyl phosphate <=> Thiamin monophosphate + Diphosphate + CO2 (R10712, EC 2.5.1.3). Catalysed by thiamine-phosphate pyrophosphorylase: BN865_10490, BN865_10880.
(9) Thiamin monophosphate => Thiamin diphosphate. ATP + Thiamin monophosphate <=> ADP + Thiamin diphosphate (R00617, EC 2.7.4.16). Catalysed by thiamine-monophosphate kinase: BN865_06830.

[Thiamine salvage pathway, HMP/HET => TMP (module M00899, partly present)]
(1) 5-(2-Hydroxyethyl)-4-methylthiazole => 4-Methyl-5-(2-phosphooxyethyl)thiazole. Reaction R04448. No gene is listed for this step.
(2) New starting compound: 4-Amino-5-hydroxymethyl-2-methylpyrimidine => 4-Amino-2-methyl-5-(phosphooxymethyl)pyrimidine. ATP + 4-Amino-5-hydroxymethyl-2-methylpyrimidine <=> ADP + 4-Amino-2-methyl-5-(phosphooxymethyl)pyrimidine (R03471, EC 2.7.1.49). Catalysed by hydroxymethylpyrimidine/phosphomethylpyrimidine kinase: BN865_10480.
(3) 4-Amino-2-methyl-5-(phosphooxymethyl)pyrimidine => 4-Amino-5-hydroxymethyl-2-methylpyrimidine diphosphate. Reaction R04509 (BN865_10480), as in step 7 of module M00127.
(4) 4-Amino-5-hydroxymethyl-2-methylpyrimidine diphosphate + 4-Methyl-5-(2-phosphooxyethyl)thiazole => Thiamin monophosphate. 4-Amino-5-hydroxymethyl-2-methylpyrimidine diphosphate + 4-Methyl-5-(2-phosphooxyethyl)thiazole <=> Diphosphate + Thiamin monophosphate (R03223, EC 2.5.1.3). Catalysed by thiamine-phosphate pyrophosphorylase: BN865_10490, BN865_10880.

[Further reactions]
* Thiamin diphosphate => Thiamin triphosphate. Thiamin diphosphate + ADP <=> Thiamin triphosphate + AMP (R11319, EC 2.7.4.3). Catalysed by adenylate kinase: BN865_14640.
* Thiamine => 4-Amino-5-hydroxymethyl-2-methylpyrimidine + 5-(2-Hydroxyethyl)-4-methylthiazole. Thiamine + H2O <=> 4-Amino-5-hydroxymethyl-2-methylpyrimidine + 5-(2-Hydroxyethyl)-4-methylthiazole + H+ (R02133, EC 3.5.99.2). Catalysed by thiaminase (transcriptional activator TenA): BN865_16360.
* 4-Amino-5-aminomethyl-2-methylpyrimidine => 4-Amino-5-hydroxymethyl-2-methylpyrimidine. 4-Amino-5-aminomethyl-2-methylpyrimidine + H2O <=> 4-Amino-5-hydroxymethyl-2-methylpyrimidine + Ammonia (R09993, EC 3.5.99.2). Catalysed by thiaminase (transcriptional activator TenA): BN865_16360.
* D-Glyceraldehyde 3-phosphate + Pyruvate => 1-Deoxy-D-xylulose 5-phosphate. Pyruvate + D-Glyceraldehyde 3-phosphate <=> 1-Deoxy-D-xylulose 5-phosphate + CO2 (R05636, EC 2.2.1.7). Catalysed by 1-deoxy-D-xylulose-5-phosphate synthase: BN865_01020c.
* [Enzyme]-cysteine + L-Cysteine => [Enzyme]-S-sulfanylcysteine. [Enzyme]-cysteine + L-Cysteine <=> [Enzyme]-S-sulfanylcysteine + L-Alanine (R07460, EC 2.8.1.7). Catalysed by cysteine desulfurase: BN865_01830.
